A KEGG organism pathway
Organism: Clostridium sp. LQ25 (Prokaryotes > Bacteria > Clostridia > Clostridium)
Derived from the reference map by orthology, which does not show that the pathway is active here.
Only part of this genome's gene assignments is listed here.

Reaction sequence 1 (genes listed for only part of it)
1. Ammonia => L-Glutamine. Reaction R00253.
2. L-Glutamine => Carbamoyl phosphate. 2 ATP + L-Glutamine + HCO3- + H2O <=> 2 ADP + Orthophosphate + L-Glutamate + Carbamoyl phosphate (R00575, EC 6.3.5.5). Catalysed by carbamoyl-phosphate synthase large subunit: carB (ONV75_00220); carbamoyl-phosphate synthase small subunit: carA (ONV75_00215).
3. Carbamoyl phosphate => L-Citrulline. Carbamoyl phosphate + L-Ornithine <=> Orthophosphate + L-Citrulline (R01398, EC 2.1.3.3). Catalysed by ornithine carbamoyltransferase: argF (ONV75_07495), argF (ONV75_14375).
4. L-Citrulline => N-(L-Arginino)succinate. Reaction R01954.
5. N-(L-Arginino)succinate => L-Arginine. N-(L-Arginino)succinate <=> Fumarate + L-Arginine (R01086, EC 4.3.2.1). Catalysed by argininosuccinate lyase: argH (ONV75_14350).
6. L-Arginine => CO2 + Ammonia. Reaction R13308.

Further reactions
N-Acetyl-L-glutamate => N-Acetyl-L-glutamate 5-phosphate. ATP + N-Acetyl-L-glutamate <=> ADP + N-Acetyl-L-glutamate 5-phosphate (R02649, EC 2.7.2.8). Catalysed by acetylglutamate kinase: argB (ONV75_14365).
N-Acetyl-L-glutamate 5-phosphate => N-Acetyl-L-glutamate 5-semialdehyde. N-Acetyl-L-glutamate 5-semialdehyde + Orthophosphate + NADP+ <=> N-Acetyl-L-glutamate 5-phosphate + NADPH + H+ (R03443, EC 1.2.1.38). Catalysed by N-acetyl-gamma-glutamyl-phosphate reductase: argC (ONV75_14355).
L-Glutamate <=> Ammonia. L-Glutamate + NADP+ + H2O <=> 2-Oxoglutarate + Ammonia + NADPH + H+ (R00248, EC 1.4.1.4). Catalysed by glutamate dehydrogenase (NADP+): gdhA (ONV75_03425).
L-Glutamine => Ammonia. L-Glutamine + H2O <=> L-Glutamate + Ammonia (R00256, EC 6.3.5.5). Catalysed by carbamoyl-phosphate synthase large subunit: carB; carbamoyl-phosphate synthase small subunit: carA.
Urea => Ammonia + HCO3-. Urea + 2 H2O <=> HCO3- + 2 Ammonia (R13420, EC 3.5.1.5). Catalysed by urease subunit alpha: ureC (ONV75_14245); urease subunit beta: ureB (ONV75_14250); urease subunit gamma: ureA (ONV75_14255).

This pathway is Arginine biosynthesis - Clostridium sp. LQ25.
KEGG pathway clol00220
Class: Metabolism > Amino acid metabolism

Modules complete in this genome
Ornithine biosynthesis, glutamate => ornithine (M00028)
